One subsystem of TFA model of The Consensus Genome-Scale Metabolic Model of Yeast (SchubertP/DeleteriousGenes), a genome-scale metabolic model of Saccharomyces cerevisiae S288C: 7 reactions and 4 genes.

reaction | equation | compartment | EC | gene rule | PMID
8-amino-7-oxononanoate synthase | H+ + L-alanine + pimeloyl-CoA -> 8-amino-7-oxononanoate + CO2 + CoA + flux forward coupling for R_r_0094 | cytoplasm | - | - | 16269718
adenosylmethionine-8-amino-7-oxononanoate transaminase | 8-amino-7-oxononanoate + S-adenosyl-L-methionine -> 7,8-diaminononanoate + S-adenosyl-4-methylthio-2-oxobutanoate + flux forward coupling for R_AMAOTr | cytoplasm | 2.6.1.62 | BIO3 | -
adenosylmethionine-8-amino-7-oxononanoate transaminase (rev) | 7,8-diaminononanoate + S-adenosyl-4-methylthio-2-oxobutanoate -> 8-amino-7-oxononanoate + S-adenosyl-L-methionine + flux reverse coupling for R_AMAOTr | cytoplasm | 2.6.1.62 | BIO3 | -
dethiobiotin synthase | 7,8-diaminononanoate + ATP + CO2 -> ADP + dethiobiotin + 3 H+ + phosphate + flux forward coupling for R_DBTS | cytoplasm | 6.3.3.3 | BIO4 | -
biotin synthase | dethiobiotin + polysulphur <-> biotin | cytoplasm | 2.8.1.6 | BIO2 | -
biotin-[acetyl-CoA-carboxylase] ligase | ATP + biotin + H+ -> biotinyl-5'-AMP + diphosphate + flux forward coupling for R_BACCL | cytoplasm | 6.3.4.-, 6.3.4.10, 6.3.4.11, 6.3.4.15, 6.3.4.9 | BPL1 | 9688262
dethiobiotin synthase (rev) | ADP + dethiobiotin + 3 H+ + phosphate -> 7,8-diaminononanoate + ATP + CO2 + flux reverse coupling for R_DBTS | cytoplasm | 6.3.3.3 | BIO4 | -

Subsystem: Biotin metabolism